A KEGG organism pathway
Organism: Enterococcus faecalis V583 (Prokaryotes > Bacteria > Bacilli > Enterococcus)
Derived from the reference map by orthology, which does not show that the pathway is active here.

## Genes
- EF16SA: 16S ribosomal RNA [K01977]
- EF16SB: 16S ribosomal RNA [K01977]
- EF16SC: 16S ribosomal RNA [K01977]
- EF16SD: 16S ribosomal RNA [K01977]
- EF23SA: 23S ribosomal RNA [K01980]
- EF23SB: 23S ribosomal RNA [K01980]
- EF23SC: 23S ribosomal RNA [K01980]
- EF23SD: 23S ribosomal RNA [K01980]
- EF5SA: 5S ribosomal RNA [K01985]
- EF5SB: 5S ribosomal RNA [K01985]
- EF5SC: 5S ribosomal RNA [K01985]
- EF5SD: 5S ribosomal RNA [K01985]
- EF1548: ribosomal protein S1 [K02945]
- rpsB (EF2398): ribosomal protein S2 [K02967]
- rpsC (EF0212): ribosomal protein S3 [K02982]
- rpsD (EF3070): ribosomal protein S4 [K02986]
- rpsE (EF0224): ribosomal protein S5 [K02988]
- rpsF (EF0007): ribosomal protein S6 [K02990]
- rpsG (EF0199): ribosomal protein S7 [K02992]
- rpsH (EF0220): ribosomal protein S8 [K02994]
- rpsI (EF3230): ribosomal protein S9 [K02996]
- rpsJ (EF0205): ribosomal protein S10 [K02946]
- rpsK (EF0232): ribosomal protein S11 [K02948]
- rpsL (EF0198): ribosomal protein S12 [K02950]
- rpsM (EF0231): ribosomal protein S13 [K02952]
- rpsN-1 (EF0219): ribosomal protein S14 [K02954]
- rpsN-2 (EF0585): ribosomal protein S14 [K02954]
- rpsN-3 (EF3202): ribosomal protein S14 [K02954]
- rpsO (EF3065): ribosomal protein S15 [K02956]
- rpsP (EF1694): ribosomal protein S16 [K02959]
- rpsQ (EF0215): ribosomal protein S17 [K02961]
- rpsR (EF0009): ribosomal protein S18 [K02963]
- rpsS (EF0210): ribosomal protein S19 [K02965]
- rpsT (EF2443): ribosomal protein S20 [K02968]
- rpsU (EF2416): ribosomal protein S21 [K02970]
- rplA (EF2718): ribosomal protein L1 [K02863]
- rplB (EF0209): ribosomal protein L2 [K02886]
- rplC (EF0206): ribosomal protein L3 [K02906]
- rplD (EF0207): ribosomal protein L4 [K02926]
- rplE (EF0218): ribosomal protein L5 [K02931]
- rplF (EF0221): ribosomal protein L6 [K02933]
- rplI (EF0012): ribosomal protein L9 [K02939]
- rplJ (EF2716): ribosomal protein L10 [K02864]
- rplK (EF2719): ribosomal protein L11 [K02867]
- rplL (EF2715): ribosomal protein L7/L12 [K02935]
- rplN (EF0216): ribosomal protein L14 [K02874]
- rplO (EF0226): ribosomal protein L15 [K02876]
- rplP (EF0213): ribosomal protein L16 [K02878]
- rplQ (EF0234): ribosomal protein L17 [K02879]
- rplR (EF0223): ribosomal protein L18 [K02881]
- rplS (EF1898): ribosomal protein L19 [K02884]
- rplT (EF0916): ribosomal protein L20 [K02887]
- rplU (EF0968): ribosomal protein L21 [K02888]
- rplV (EF0211): ribosomal protein L22 [K02890]
- rplW (EF0208): ribosomal protein L23 [K02892]
- rplX (EF0217): ribosomal protein L24 [K02895]
- rplY (EF0820): ribosomal protein L25 [K02897]
- rpmA (EF0970): ribosomal protein L27 [K02899]
- rpmB (EF3116): ribosomal protein L28 [K02902]
- rpmC (EF0214): ribosomal protein L29 [K02904]
- rpmD (EF0225): ribosomal protein L30 [K02907]
- rpmE (EF1171): ribosomal protein L31 [K02909]
- rpmF-1 (EF0544): ribosomal protein L32 [K02911]
- rpmF-2 (EF0586): ribosomal protein L32 [K02911]
- rpmF-3 (EF1048): ribosomal protein L32 [K02911]
- rpmG-1 (EF0588): ribosomal protein L33 [K02913]
- rpmG-2 (EF2731): ribosomal protein L33 [K02913]
- rpmG-3 (EF2856): ribosomal protein L33 [K02913]
- rpmG-4 (EF3203): ribosomal protein L33 [K02913]
- rpmH (EF3333): ribosomal protein L34 [K02914]
- rpmI (EF0915): ribosomal protein L35 [K02916]
- rpmJ (EF0230): ribosomal protein L36 [K02919]

The pathway described above: Ribosome - Enterococcus faecalis V583
KEGG pathway efa03010
Class: Genetic Information Processing > Translation
